Terpenoid backbone biosynthesis in an organism or community that the file does not name
Subsystem of MEint14260 (celawson87/reverseEcology), a genome-scale metabolic model of an organism or community that the file does not name. It holds 12 reactions and 10 genes.
The model file names no subsystems; reactions are grouped by the subsystem or pathway that their identifiers have in BiGG, VMH, KEGG or MetaCyc, so a group may be only a fragment of its pathway.

reaction | equation | compartment | EC | gene rule | PMID
rxn04113_c: isopentenyl-diphosphate:NAD(P)+ oxidoreductase | NADPH + H+ + 1-Hydroxy-2-methyl-2-butenyl 4-diphosphate -> H2O + NADP + Isopentenyldiphosphate | cytosol | 1.17.1.2 | MEint14260_CDS_2412 | -
rxn01486_c: trans,trans-Farnesyl-diphosphate:isopentenyl-diphosphate | Isopentenyldiphosphate + Farnesyldiphosphate -> PPi + Geranylgeranyl diphosphate | cytosol | 2.5.1.29 | MEint14260_CDS_1877 or MEint14260_CDS_1938 | -
rxn04308_c: di-trans,poly-cis-Decaprenyl-diphosphate:isopentenyl-diphosphate | 7 Isopentenyldiphosphate + trans,trans,cis-Geranylgeranyl diphosphate -> 7 PPi + Bactoprenyl diphosphate | cytosol | 2.5.1.31 | MEint14260_CDS_3074 or MEint14260_CDS_3073 | -
rxn01466_c: Geranyl-diphosphate:isopentenyl-diphosphate geranyltrans-transferase | Isopentenyldiphosphate + Geranyldiphosphate -> PPi + Farnesyldiphosphate | cytosol | 2.5.1.10 | MEint14260_CDS_1877 or unknown genes and MEint14260_CDS_1938 and unknown gene) | -
rxn01213_c: Dimethylallyl-diphosphate:isopentenyl-diphosphate | Isopentenyldiphosphate + DMAPP -> PPi + Geranyldiphosphate | cytosol | 2.5.1.1 | unknown genes and MEint14260_CDS_1938 and unknown gene | -
rxn04996_c: dimethyallyl diphosphate:NADP+ oxidoreductase | NADPH + H+ + 1-Hydroxy-2-methyl-2-butenyl 4-diphosphate -> H2O + NADP + DMAPP | cytosol | 1.17.1.2 | MEint14260_CDS_2412 | -
rxn03958_c: 1-Deoxy-D-xylulose-5-phosphate isomeroreductase | NADP + 2-C-methyl-D-erythritol4-phosphate <-> NADPH + H+ + 1-deoxy-D-xylulose5-phosphate | cytosol | 1.1.1.267 | MEint14260_CDS_2256 | -
rxn08756_c: 1-hydroxy-2-methyl-2-(E)-butenyl 4-diphosphate reductase (ipdp) | NADH + H+ + 1-Hydroxy-2-methyl-2-butenyl 4-diphosphate -> H2O + NAD + Isopentenyldiphosphate | cytosol | 1.17.1.2 | MEint14260_CDS_2412 | -
rxn08352_c: 1-hydroxy-2-methyl-2-(E)-butenyl 4-diphosphate reductase (dmpp) | NADH + H+ + 1-Hydroxy-2-methyl-2-butenyl 4-diphosphate -> H2O + NAD + DMAPP | cytosol | 1.17.1.2 | MEint14260_CDS_2412 | -
rxn03907_c: CTP: 2-C-Methyl-D-erythritol 4-phosphate cytidylyltransferase | CTP + 2-C-methyl-D-erythritol4-phosphate <-> PPi + 4--cytidine5-diphospho-2-C-methyl-D-erythritol | cytosol | 2.7.7.60 | MEint14260_CDS_2543 | -
rxn03908_c: ATP: 4-(Cytidine 5'-diphospho)-2-C-methyl-D-erythritol | ATP + 4--cytidine5-diphospho-2-C-methyl-D-erythritol <-> ADP + 2-phospho-4--cytidine5-diphospho-2-C-methyl-D-erythritol | cytosol | 2.7.1.148 | MEint14260_CDS_2250 or MEint14260_CDS_2792 | -
rxn03910_c: 2-Phospho-4-(cytidine 5'-diphospho)-2-C-methyl-D-erythritol | 2-phospho-4--cytidine5-diphospho-2-C-methyl-D-erythritol <-> CMP + 2-C-methyl-D-erythritol2-4-cyclodiphosphate | cytosol | 4.6.1.12 | MEint14260_CDS_2542 | -

Genes: MEint14260_CDS_2542, MEint14260_CDS_1877, MEint14260_CDS_1938, MEint14260_CDS_2250, MEint14260_CDS_2792, MEint14260_CDS_3074, MEint14260_CDS_3073, MEint14260_CDS_2412, MEint14260_CDS_2256, MEint14260_CDS_2543